Sphingolipid metabolism in [Roseburia] sp. CAG:380 (metagenomic species pangenome msp_0207)
Subsystem of Gut microbiome atlas model msp_0207, a genome-scale metabolic model of [Roseburia] sp. CAG:380 (metagenomic species pangenome msp_0207). It holds 7 reactions.
The model file names no subsystems; reactions are grouped by the subsystem or pathway that their identifiers have in BiGG, VMH, KEGG or MetaCyc, so a group may be only a fragment of its pathway.

- H2O + LacCer → beta D-Galactose + Glucocerebroside in the cytosol. beta-D-Galactosyl-1,4-beta-D-glucosylceramide galactohydrolase (EC 3.2.1.23), no gene assigned.
- H2O + Glucocerebroside → D-Glucose + Ceramide in the cytosol. D-Glucosyl-N-acylsphingosine glucohydrolase (EC 3.2.1.45), no gene assigned.
- H2O + GM4 → Neu5Ac + Cerebroside in the cytosol. Acylneuraminyl hydrolase (EC 3.2.1.18), no gene assigned.
- H2O + Cerebroside → Galactose + Ceramide in the cytosol. D-Galactosyl-N-acylsphingosine galactohydrolase (EC 3.2.1.46), no gene assigned.
- H2O + Cerebroside → Ceramide + beta D-Galactose in the cytosol. D-galactosyl-N-acylsphingosine galactohydrolase (EC 3.2.1.46), no gene assigned.
- H2O + LacCer → Galactose + Glucocerebroside in the cytosol. beta-D-Galactosyl-1,4-beta-D-glucosylceramide galactohydrolase (EC 3.2.1.23), no gene assigned.
- H2O + Digalactosylceramide → Galactose + Cerebroside in the cytosol. Digalactosylceramide galactohydrolase (EC 3.2.1.22), no gene assigned.